Purine Metabolism in Klebsiella pneumoniae strain KP7362
Subsystem of iYL1228 strain model KP7362, a genome-scale metabolic model of Klebsiella pneumoniae strain KP7362. It holds 6 reactions and 9 genes.

1. Adenine deaminase, EC 3.5.4.2
   Adenine + H2O + H+ -> Hypoxanthine + Ammonium  (cytosol)
   Genes: ade

2. Xanthine dehydrogenase, EC 1.17.1.4
   H2O + NAD+ + Xanthine -> H+ + NADH + Urate C5H4N4O3  (cytosol)
   Genes: KPN_01661

3. Uricase, EC 1.7.3.3
   2 H2O + O2 + Urate C5H4N4O3 -> Allantoin + CO2 + Hydrogen peroxide  (cytosol)
   Genes: KPN_01663 and KPN_01666 and KPN_01665 and KPN_01788

4. Allantoinase, EC 3.5.2.5
   Allantoin + H2O -> Allantoate + H+  (cytosol)
   Genes: KPN_01787

5. Allantoate amidohydrolase, EC 3.5.3.9
   Allantoate + 2 H2O + 2 H+ -> CO2 + 2 Ammonium + (-)-Ureidoglycolate  (cytosol)
   Genes: KPN_01761

6. Ureidoglycolate hydrolase, EC 3.5.1.116, 3.5.3.19
   H2O + 2 H+ + (-)-Ureidoglycolate -> CO2 + Glyoxylate + 2 Ammonium  (cytosol)
   Genes: KPN_01762

Genes: ade, KPN_01761, KPN_01787, KPN_01762, KPN_01663, KPN_01666, KPN_01665, KPN_01788, KPN_01661